De Novo Triacylglycerol Biosynthesis TG(21:0/14:0/8:0) (SMP0108365, PW109407)

Organism: Bos taurus
Category: Metabolic

Description:
A triglyceride (TG, triacylglycerol, TAG, or triacylglyceride) is an ester derived from glycerol and three fatty acids. Triglycerides are the main constituents of body fat in humans and other animals, as well as vegetable fat. They are also present in the blood to enable the bidirectional transference of adipose fat and blood glucose from the liver, and are a major component of human skin oils (Wikipedia). De novo biosynthesis of triglycerides is also known as the phosphatidic acid pathway, and it is mainly associated with the liver and adipose tissue. All membrane-localized enzymes are coloured dark green in the image. First, dihydroxyacetone phosphate (or glycerone phosphate) from glycolysis is used by the cytosolic enzyme glycerol-3-phosphate dehydrogenase [NAD(+)] to synthesize sn-glycerol 3-phosphate. Second, the mitochondrial outer membrane enzyme glycerol-3-phosphate acyltransferase esterifies an acyl-group to the sn-1 position of sn-glycerol 3-phosphate to form 1-acyl-sn-glycerol 3-phosphate (lysophosphatidic acid or LPA). The next three steps are localized to the endoplasmic reticulum membrane. The enzyme 1-acyl-sn-glycerol-3-phosphate acyltransferase converts LPA into phosphatidic acid (1,2-diacyl-sn-glycerol 3-phosphate) by esterifying an acyl-group to the sn-2 position of the glycerol backbone. Next, magnesium-dependent phosphatidate phosphatase catalyzes the conversion of phosphatidic acid into diacylglycerol. Last, the enzyme diacylglycerol O-acyltransferase synthesizes triacylglycerol from diacylglycerol and a fatty acyl-CoA.

Reactions and transport:
1. NADH + Dihydroxyacetone phosphate + Hydrogen Ion => NAD + Glycerol 3-phosphate; catalyst: Glycerol-3-phosphate dehydrogenase [NAD(+)], cytoplasmic (GPD1)
2. Heneicosanoyl-CoA + Glycerol 3-phosphate => Coenzyme A + LPA(21:0/0:0); catalyst: Dihydroxyacetone phosphate acyltransferase (GNPAT)
3. Transport: LPA(21:0/0:0) [Mitochondrial Outer Membrane] => LPA(21:0/0:0) [Endoplasmic Reticulum Membrane]
4. LPA(21:0/0:0) + Tetradecanoyl-CoA => Coenzyme A + PA(21:0/14:0); catalyst: 1-acyl-sn-glycerol-3-phosphate acyltransferase alpha (AGPAT1)
5. Water + PA(21:0/14:0) => DG(21:0/14:0/0:0) + Phosphate; catalyst: Lipin 1 (LPIN1)
6. DG(21:0/14:0/0:0) + Octanoyl-CoA => Coenzyme A + TG(21:0/14:0/8:0); catalyst: Diacylglycerol O-acyltransferase 1 (DGAT1)

Linked pathways:
Glycolysis via Dihydroxyacetone phosphate

Proteins:
Glycerol-3-phosphate dehydrogenase [NAD(+)], cytoplasmic (GPD1, Q5EA88); Dihydroxyacetone phosphate acyltransferase (GNPAT, A4IF87); Lipin 1 (LPIN1, E1BPE8); Diacylglycerol O-acyltransferase 1 (DGAT1, Q8MK44); 1-acyl-sn-glycerol-3-phosphate acyltransferase alpha (AGPAT1, Q95JH2)

Metabolites:
Coenzyme A; DG(21:0/14:0/0:0); Dihydroxyacetone phosphate; Glycerol 3-phosphate; Heneicosanoyl-CoA; Hydrogen Ion; LPA(21:0/0:0); NAD; NADH; Octanoyl-CoA; PA(21:0/14:0); Phosphate; TG(21:0/14:0/8:0); Tetradecanoyl-CoA; Water